One subsystem of MegaModel for ASV00260 from 3 GCFs (ModelSEED/ProjectNotebooks), a genome-scale metabolic model of Pediococcus acidilactici 7_4: 21 reactions and 28 genes.
The model file names no subsystems; reactions are grouped by the subsystem or pathway that their identifiers have in BiGG, VMH, KEGG or MetaCyc, so a group may be only a fragment of its pathway.

reaction | equation | compartment | EC | gene rule | PMID
6-phospho-beta-glucosidase | Salicin 6-phosphate + H2O -> 2-(Hydroxymethyl)phenol + D-Glucose 6-phosphate | cytosol | 3.2.1.86 | (563194.3.peg.110 and 563194.3.peg.113) or 563194.3.peg.1136 or 563194.3.peg.1540 or 563194.3.peg.175 or 563194.3.peg.2 | -
Glucose-6-Phosphate Isomerase | D-Glucose 6-phosphate <-> D-Fructose 6-phosphate | cytosol | 5.3.1.9 | 563194.3.1296_27.peg | -
beta-D-Glucose 6-phosphate ketol-isomerase | beta-D-glucose 6-phosphate <-> D-Fructose 6-phosphate | cytosol | 5.3.1.9 | 563194.3.peg.1296 | -
Phosphofructokinase | ATP + D-Fructose 6-phosphate -> ADP + D-Fructose 1,6-bisphosphate + H+ | cytosol | 2.7.1.11 | 563194.3.1575_22.peg | -
Fructose-Bisphosphate Aldolase | D-Fructose 1,6-bisphosphate <-> Dihydroxyacetone phosphate + Glyceraldehyde 3-phosphate | cytosol | 4.1.2.13 | 563194.3.1298_5.peg | -
Triose-Phosphate Isomerase | Dihydroxyacetone phosphate <-> Glyceraldehyde 3-phosphate | cytosol | 5.3.1.1 | 563194.3.917_45.peg | -
Glyceraldehyde-3-Phosphate Dehydrogenase | Glyceraldehyde 3-phosphate + NAD+ + phosphate <-> 3-Phospho-D-glyceroyl phosphate + H+ + NADH | cytosol | 1.2.1.12, 1.2.1.59 | - | -
Acylphosphatase | 3-Phospho-D-glyceroyl phosphate + H2O -> 3-Phospho-D-glycerate + phosphate + H+ | cytosol | 3.6.1.7 | 563194.3.peg.639 | -
Phosphoglycerate Kinase | 3-Phospho-D-glycerate + ATP <-> 3-Phospho-D-glyceroyl phosphate + ADP | cytosol | 2.7.2.3 | 563194.3.918_30.peg | -
D-Glyceraldehyde-3-phosphate:NADP+ oxidoreductase(phosphorylating) | Glyceraldehyde 3-phosphate + NADP+ + phosphate <-> 3-Phospho-D-glyceroyl phosphate + H+ + NADPH | cytosol | 1.2.1.13, 1.2.1.59 | 1080365.4.1861_12.peg | -
Phosphoglycerate Mutase | D-Glycerate 2-phosphate <-> 3-Phospho-D-glycerate | cytosol | 5.4.2.1, 5.4.2.11, 5.4.2.12 | 563194.3.1470_33.peg or 563194.3.253_33.peg | -
Fructose-Bisphosphatase | D-Fructose 1,6-bisphosphate + H2O -> D-Fructose 6-phosphate + phosphate | cytosol | 3.1.3.11 | 563194.3.1851_9.peg | -
Arbutin 6-phosphate glucohydrolase | Arbutin 6-phosphate + H2O -> beta-D-glucose 6-phosphate + Hydroquinone | cytosol | 3.2.1.86 | (563194.3.peg.110 and 563194.3.peg.113) or 563194.3.peg.1136 or 563194.3.peg.1540 or 563194.3.peg.175 or 563194.3.peg.2 | -
Enolase | D-Glycerate 2-phosphate <-> H2O + Phosphoenolpyruvate | cytosol | 4.2.1.11 | 563194.3.252_3.peg or 563194.3.916_3.peg | -
Pyruvate Kinase | ADP + H+ + Phosphoenolpyruvate -> ATP + Pyruvate | cytosol | 2.7.1.40 | 563194.3.1574_36.peg | -
L-Lactate Dehydrogenase | L-lactate + NAD+ <-> H+ + NADH + Pyruvate | cytosol | 1.1.1.27 | 563194.3.peg.1783 or 563194.3.peg.408 | -
phosphoenolpyruvate synthase | ATP + H2O + Pyruvate -> AMP + 2 H+ + Phosphoenolpyruvate + phosphate | cytosol | 2.7.9.2 | 563194.3.peg.1203 | -
aldose 1-epimerase (glucose), reversible | beta D-glucose <-> D-glucose | cytosol | 5.1.3.3 | 563194.3.peg.197 or 563194.3.peg.705 or 563194.3.peg.781 | -
Hexokinase (D-Glucose:ATP) | ATP + D-glucose -> ADP + D-Glucose 6-phosphate + H+ | cytosol | 2.7.1.1, 2.7.1.2 | 563194.3.peg.624 | -
ATPD-glucose 6-phosphotransferase | ATP + beta D-glucose -> ADP + beta-D-glucose 6-phosphate + H+ | cytosol | 2.7.1.1 | 563194.3.peg.624 | -
pyruvate dehydrogenase (dihydrolipoamide dehydrogenase) | dihydrolipoamide + NAD+ -> lipoamide + H+ + NADH | cytosol | 1.8.1.4 | 563194.3.peg.181 | -

Subsystem: Glycolysis / Gluconeogenesis